Transport reactions in Homo sapiens (part 16 of 21)
Subsystem of blankName (saracardoso/Metabolic_Models), a genome-scale metabolic model of Homo sapiens. It holds 4034 reactions and 586 genes.

reaction | equation | compartment | EC | gene rule | PMID
MAR10874: Transport of MetTrpPhe, Extracellular | H+ [extracellular] + Methionyl-Tryptophanyl-Phenylalanine [extracellular] → H+ [cytosol] + Methionyl-Tryptophanyl-Phenylalanine [cytosol] | several | - | SLC15A1 or SLC15A2 | - Closed in the default model.
MAR10875: Transport of PheAsnMet, Extracellular | H+ [extracellular] + Phenylalanyl-Asparaginyl-Methionine [extracellular] → H+ [cytosol] + Phenylalanyl-Asparaginyl-Methionine [cytosol] | several | - | SLC15A1 or SLC15A2 | - Closed in the default model.
MAR10876: Transport of PheAsp, Extracellular | H+ [extracellular] + Phenylalanyl-Aspartate [extracellular] → H+ [cytosol] + Phenylalanyl-Aspartate [cytosol] | several | - | SLC15A1 or SLC15A2 | - Closed in the default model.
MAR10877: Transport of PheGlnPhe, Extracellular | H+ [extracellular] + Phenylalanyl-Glutaminyl-Phenylalanine [extracellular] → H+ [cytosol] + Phenylalanyl-Glutaminyl-Phenylalanine [cytosol] | several | - | SLC15A1 or SLC15A2 | - Closed in the default model.
MAR10878: Transport of PheLeu, Extracellular | H+ [extracellular] + Phenylalanyl-Leucine [extracellular] → H+ [cytosol] + Phenylalanyl-Leucine [cytosol] | several | - | SLC15A1 or SLC15A2 | - Closed in the default model.
MAR10879: Transport of PheLeuAsp, Extracellular | H+ [extracellular] + Phenylalanyl-Leucyl-Aspartate [extracellular] → H+ [cytosol] + Phenylalanyl-Leucyl-Aspartate [cytosol] | several | - | SLC15A1 or SLC15A2 | - Closed in the default model.
MAR10880: Transport of PheLeuHis, Extracellular | H+ [extracellular] + Phenylalanyl-Leucyl-Histidine [extracellular] → H+ [cytosol] + Phenylalanyl-Leucyl-Histidine [cytosol] | several | - | SLC15A1 or SLC15A2 | - Closed in the default model.
MAR10881: Transport of PheLysAla, Extracellular | H+ [extracellular] + Phenylalanyl-Lysyl-Alanine [extracellular] → H+ [cytosol] + Phenylalanyl-Lysyl-Alanine [cytosol] | several | - | SLC15A1 or SLC15A2 | - Closed in the default model.
MAR10882: Transport of PheLysPro, Extracellular | H+ [extracellular] + Phenylalanyl-Lysyl-Proline [extracellular] → H+ [cytosol] + Phenylalanyl-Lysyl-Proline [cytosol] | several | - | SLC15A1 or SLC15A2 | - Closed in the default model.
MAR10883: Transport of PhePhe, Extracellular | H+ [extracellular] + Phenylalanyl-Phenylalanine [extracellular] → H+ [cytosol] + Phenylalanyl-Phenylalanine [cytosol] | several | - | SLC15A1 or SLC15A2 | - Closed in the default model.
MAR10884: Transport of PhePheAsn, Extracellular | H+ [extracellular] + Phenylalanyl-Phenylalaninyl-Asparagine [extracellular] → H+ [cytosol] + Phenylalanyl-Phenylalaninyl-Asparagine [cytosol] | several | - | SLC15A1 or SLC15A2 | - Closed in the default model.
MAR10885: Transport of PhePheThr, Extracellular | H+ [extracellular] + Phenylalanyl-Phenylalaninyl-Threonine [extracellular] → H+ [cytosol] + Phenylalanyl-Phenylalaninyl-Threonine [cytosol] | several | - | SLC15A1 or SLC15A2 | - Closed in the default model.
MAR10886: Transport of PheProArg, Extracellular | H+ [extracellular] + Phenylalanyl-Prolyl-Arginine [extracellular] → H+ [cytosol] + Phenylalanyl-Prolyl-Arginine [cytosol] | several | - | SLC15A1 or SLC15A2 | - Closed in the default model.
MAR10887: Transport of PheSerTrp, Extracellular | H+ [extracellular] + Phenylalanyl-Seryl-Tryptophan [extracellular] → H+ [cytosol] + Phenylalanyl-Seryl-Tryptophan [cytosol] | several | - | SLC15A1 or SLC15A2 | - Closed in the default model.
MAR10888: Transport of PheThrLys, Extracellular | H+ [extracellular] + Phenylalanyl-Threonyl-Lysine [extracellular] → H+ [cytosol] + Phenylalanyl-Threonyl-Lysine [cytosol] | several | - | SLC15A1 or SLC15A2 | - Closed in the default model.
MAR10889: Transport of PheTrpLeu, Extracellular | H+ [extracellular] + Phenylalanyl-Tryptophanyl-Leucine [extracellular] → H+ [cytosol] + Phenylalanyl-Tryptophanyl-Leucine [cytosol] | several | - | SLC15A1 or SLC15A2 | - Closed in the default model.
MAR10890: Transport of Phetyr, Extracellular | H+ [extracellular] + Phenylalanyl-Tyrosine [extracellular] → H+ [cytosol] + Phenylalanyl-Tyrosine [cytosol] | several | - | SLC15A1 or SLC15A2 | - Closed in the default model.
MAR10891: Transport of PhetyrGln, Extracellular | H+ [extracellular] + Phenylalanyl-Tyrosinyl-Glutamine [extracellular] → H+ [cytosol] + Phenylalanyl-Tyrosinyl-Glutamine [cytosol] | several | - | SLC15A1 or SLC15A2 | - Closed in the default model.
MAR10892: Transport of PhetyrLys, Extracellular | H+ [extracellular] + Phenylalanyl-Tyrosinyl-Lysine [extracellular] → H+ [cytosol] + Phenylalanyl-Tyrosinyl-Lysine [cytosol] | several | - | SLC15A1 or SLC15A2 | - Closed in the default model.
MAR10893: Transport of ProArgAsp, Extracellular | H+ [extracellular] + Prolyl-Arginyl-Aspartate [extracellular] → H+ [cytosol] + Prolyl-Arginyl-Aspartate [cytosol] | several | - | SLC15A1 or SLC15A2 | - Closed in the default model.
MAR10894: Transport of ProArgCys, Extracellular | H+ [extracellular] + Prolyl-Arginyl-Cysteine [extracellular] → H+ [cytosol] + Prolyl-Arginyl-Cysteine [cytosol] | several | - | SLC15A1 or SLC15A2 | - Closed in the default model.
MAR10895: Transport of ProAsnCys, Extracellular | H+ [extracellular] + Prolyl-Asparaginyl-Cysteine [extracellular] → H+ [cytosol] + Prolyl-Asparaginyl-Cysteine [cytosol] | several | - | SLC15A1 or SLC15A2 | - Closed in the default model.
MAR10896: Transport of ProCys, Extracellular | H+ [extracellular] + Prolyl-Cysteine [extracellular] → H+ [cytosol] + Prolyl-Cysteine [cytosol] | several | - | SLC15A1 or SLC15A2 | - Closed in the default model.
MAR10897: Transport of ProGlnPro, Extracellular | H+ [extracellular] + Prolyl-Glutaminyl-Proline [extracellular] → H+ [cytosol] + Prolyl-Glutaminyl-Proline [cytosol] | several | - | SLC15A1 or SLC15A2 | - Closed in the default model.
MAR10898: Transport of ProGluLys, Extracellular | H+ [extracellular] + Prolyl-Glutamatsyl-Lysine [extracellular] → H+ [cytosol] + Prolyl-Glutamatsyl-Lysine [cytosol] | several | - | SLC15A1 or SLC15A2 | - Closed in the default model.
MAR10899: Transport of ProHis, Extracellular | H+ [extracellular] + Prolyl-Histidine [extracellular] → H+ [cytosol] + Prolyl-Histidine [cytosol] | several | - | SLC15A1 or SLC15A2 | - Closed in the default model.
MAR10900: Transport of ProHistyr, Extracellular | H+ [extracellular] + Prolyl-Histidyl-Tyrosine [extracellular] → H+ [cytosol] + Prolyl-Histidyl-Tyrosine [cytosol] | several | - | SLC15A1 or SLC15A2 | - Closed in the default model.
MAR10901: Transport of ProLeuArg, Extracellular | H+ [extracellular] + Prolyl-Leucyl-Arginine [extracellular] → H+ [cytosol] + Prolyl-Leucyl-Arginine [cytosol] | several | - | SLC15A1 or SLC15A2 | - Closed in the default model.
MAR10902: Transport of ProLysPro, Extracellular | H+ [extracellular] + Prolyl-Lysyl-Proline [extracellular] → H+ [cytosol] + Prolyl-Lysyl-Proline [cytosol] | several | - | SLC15A1 or SLC15A2 | - Closed in the default model.
MAR10903: Transport of ProPhe, Extracellular | H+ [extracellular] + Prolyl-Phenylalanine [extracellular] → H+ [cytosol] + Prolyl-Phenylalanine [cytosol] | several | - | SLC15A1 or SLC15A2 | - Closed in the default model.
MAR10904: Transport of ProProArg, Extracellular | H+ [extracellular] + Prolyl-Prolyl-Arginine [extracellular] → H+ [cytosol] + Prolyl-Prolyl-Arginine [cytosol] | several | - | SLC15A1 or SLC15A2 | - Closed in the default model.
MAR10905: Transport of ProProPro, Extracellular | H+ [extracellular] + Prolyl-Prolyl-Proline [extracellular] → H+ [cytosol] + Prolyl-Prolyl-Proline [cytosol] | several | - | SLC15A1 or SLC15A2 | - Closed in the default model.
MAR10906: Transport of ProTrpLys, Extracellular | H+ [extracellular] + Prolyl-Tryptophanyl-Lysine [extracellular] → H+ [cytosol] + Prolyl-Tryptophanyl-Lysine [cytosol] | several | - | SLC15A1 or SLC15A2 | - Closed in the default model.
MAR10907: Transport of ProTrpThr, Extracellular | H+ [extracellular] + Prolyl-Tryptophanyl-Threonine [extracellular] → H+ [cytosol] + Prolyl-Tryptophanyl-Threonine [cytosol] | several | - | SLC15A1 or SLC15A2 | - Closed in the default model.
MAR10908: Transport of ProValGln, Extracellular | H+ [extracellular] + Prolyl-Valyl-Glutamine [extracellular] → H+ [cytosol] + Prolyl-Valyl-Glutamine [cytosol] | several | - | SLC15A1 or SLC15A2 | - Closed in the default model.
MAR10909: Transport of SerArgAla, Extracellular | H+ [extracellular] + Seryl-Arginyl-Alanine [extracellular] → H+ [cytosol] + Seryl-Arginyl-Alanine [cytosol] | several | - | SLC15A1 or SLC15A2 | - Closed in the default model.
MAR10910: Transport of SerArgTrp, Extracellular | H+ [extracellular] + Seryl-Arginyl-Tryptophan [extracellular] → H+ [cytosol] + Seryl-Arginyl-Tryptophan [cytosol] | several | - | SLC15A1 or SLC15A2 | - Closed in the default model.
MAR10911: Transport of SerCysArg, Extracellular | H+ [extracellular] + Seryl-Cysteinyl-Arginine [extracellular] → H+ [cytosol] + Seryl-Cysteinyl-Arginine [cytosol] | several | - | SLC15A1 or SLC15A2 | - Closed in the default model.
MAR10912: Transport of SerGlyGlu, Extracellular | H+ [extracellular] + Seryl-Glycyl-Glutamate [extracellular] → H+ [cytosol] + Seryl-Glycyl-Glutamate [cytosol] | several | - | SLC15A1 or SLC15A2 | - Closed in the default model.
MAR10913: Transport of SerLysHis, Extracellular | H+ [extracellular] + Seryl-Lysyl-Histidine [extracellular] → H+ [cytosol] + Seryl-Lysyl-Histidine [cytosol] | several | - | SLC15A1 or SLC15A2 | - Closed in the default model.
MAR10914: Transport of SerPheLys, Extracellular | H+ [extracellular] + Seryl-Phenylalanyl-Lysine [extracellular] → H+ [cytosol] + Seryl-Phenylalanyl-Lysine [cytosol] | several | - | SLC15A1 or SLC15A2 | - Closed in the default model.
MAR10915: Transport of SerTrpHis, Extracellular | H+ [extracellular] + Seryl-Tryptophanyl-Histidine [extracellular] → H+ [cytosol] + Seryl-Tryptophanyl-Histidine [cytosol] | several | - | SLC15A1 or SLC15A2 | - Closed in the default model.
MAR10916: Transport of ThrArgtyr, Extracellular | H+ [extracellular] + Threonyl-Arginyl-Tyrosine [extracellular] → H+ [cytosol] + Threonyl-Arginyl-Tyrosine [cytosol] | several | - | SLC15A1 or SLC15A2 | - Closed in the default model.
MAR10917: Transport of ThrAsntyr, Extracellular | H+ [extracellular] + Threonyl-Asparaginyl-Tyrosine [extracellular] → H+ [cytosol] + Threonyl-Asparaginyl-Tyrosine [cytosol] | several | - | SLC15A1 or SLC15A2 | - Closed in the default model.
MAR10918: Transport of ThrGlnGlu, Extracellular | H+ [extracellular] + Threonyl-Glutaminyl-Glutamate [extracellular] → H+ [cytosol] + Threonyl-Glutaminyl-Glutamate [cytosol] | several | - | SLC15A1 or SLC15A2 | - Closed in the default model.
MAR10919: Transport of ThrGlntyr, Extracellular | H+ [extracellular] + Threonyl-Glutaminyl-Tyrosine [extracellular] → H+ [cytosol] + Threonyl-Glutaminyl-Tyrosine [cytosol] | several | - | SLC15A1 or SLC15A2 | - Closed in the default model.
MAR10920: Transport of ThrHisHis, Extracellular | H+ [extracellular] + Threonyl-Histidinyl-Histidine [extracellular] → H+ [cytosol] + Threonyl-Histidinyl-Histidine [cytosol] | several | - | SLC15A1 or SLC15A2 | - Closed in the default model.
MAR10921: Transport of ThrIleArg, Extracellular | H+ [extracellular] + Threonyl-Isoleucyl-Arginine [extracellular] → H+ [cytosol] + Threonyl-Isoleucyl-Arginine [cytosol] | several | - | SLC15A1 or SLC15A2 | - Closed in the default model.
MAR10922: Transport of ThrMetArg, Extracellular | H+ [extracellular] + Threonyl-Methionyl-Arginine [extracellular] → H+ [cytosol] + Threonyl-Methionyl-Arginine [cytosol] | several | - | SLC15A1 or SLC15A2 | - Closed in the default model.
MAR10923: Transport of ThrPheArg, Extracellular | H+ [extracellular] + Threonyl-Phenylalanyl-Arginine [extracellular] → H+ [cytosol] + Threonyl-Phenylalanyl-Arginine [cytosol] | several | - | SLC15A1 or SLC15A2 | - Closed in the default model.
MAR10924: Transport of ThrSerArg, Extracellular | H+ [extracellular] + Threonyl-Seryl-Arginine [extracellular] → H+ [cytosol] + Threonyl-Seryl-Arginine [cytosol] | several | - | SLC15A1 or SLC15A2 | - Closed in the default model.
MAR10925: Transport of ThrThrArg, Extracellular | H+ [extracellular] + Threonyl-Threonyl-Arginine [extracellular] → H+ [cytosol] + Threonyl-Threonyl-Arginine [cytosol] | several | - | SLC15A1 or SLC15A2 | - Closed in the default model.
MAR10926: Transport of ThrtyrMet, Extracellular | H+ [extracellular] + Threonyl-Tyrosyl-Methionine [extracellular] → H+ [cytosol] + Threonyl-Tyrosyl-Methionine [cytosol] | several | - | SLC15A1 or SLC15A2 | - Closed in the default model.
MAR10927: Transport of TrpAlaPro, Extracellular | H+ [extracellular] + Tryptophanyl-Alanyl-Proline [extracellular] → H+ [cytosol] + Tryptophanyl-Alanyl-Proline [cytosol] | several | - | SLC15A1 or SLC15A2 | - Closed in the default model.
MAR10928: Transport of TrpArgAla, Extracellular | H+ [extracellular] + Tryptophanyl-Arginyl-Alanine [extracellular] → H+ [cytosol] + Tryptophanyl-Arginyl-Alanine [cytosol] | several | - | SLC15A1 or SLC15A2 | - Closed in the default model.
MAR10929: Transport of TrpAspAsp, Extracellular | H+ [extracellular] + Tryptophanyl-Aspartyl-Aspartate [extracellular] → H+ [cytosol] + Tryptophanyl-Aspartyl-Aspartate [cytosol] | several | - | SLC15A1 or SLC15A2 | - Closed in the default model.
MAR10930: Transport of TrpGlnGln, Extracellular | H+ [extracellular] + Tryptophanyl-Glutaminyl-Glutamine [extracellular] → H+ [cytosol] + Tryptophanyl-Glutaminyl-Glutamine [cytosol] | several | - | SLC15A1 or SLC15A2 | - Closed in the default model.
MAR10931: Transport of TrpGluGly, Extracellular | H+ [extracellular] + Tryptophanyl-Glutamyl-Glycine [extracellular] → H+ [cytosol] + Tryptophanyl-Glutamyl-Glycine [cytosol] | several | - | SLC15A1 or SLC15A2 | - Closed in the default model.
MAR10932: Transport of TrpGluLeu, Extracellular | H+ [extracellular] + Tryptophanyl-Glutamyl-Leucine [extracellular] → H+ [cytosol] + Tryptophanyl-Glutamyl-Leucine [cytosol] | several | - | SLC15A1 or SLC15A2 | - Closed in the default model.
MAR10933: Transport of TrpGluPro, Extracellular | H+ [extracellular] + Tryptophanyl-Glutamyl-Proline [extracellular] → H+ [cytosol] + Tryptophanyl-Glutamyl-Proline [cytosol] | several | - | SLC15A1 or SLC15A2 | - Closed in the default model.
MAR10934: Transport of TrpGlutyr, Extracellular | H+ [extracellular] + Tryptophanyl-Glutamyl-Tyrosine [extracellular] → H+ [cytosol] + Tryptophanyl-Glutamyl-Tyrosine [cytosol] | several | - | SLC15A1 or SLC15A2 | - Closed in the default model.
MAR10935: Transport of TrpGlyLeu, Extracellular | H+ [extracellular] + Tryptophanyl-Glycyl-Leucine [extracellular] → H+ [cytosol] + Tryptophanyl-Glycyl-Leucine [cytosol] | several | - | SLC15A1 or SLC15A2 | - Closed in the default model.
MAR10936: Transport of TrpGlyPhe, Extracellular | H+ [extracellular] + Tryptophanyl-Glycyl-Phenylalanine [extracellular] → H+ [cytosol] + Tryptophanyl-Glycyl-Phenylalanine [cytosol] | several | - | SLC15A1 or SLC15A2 | - Closed in the default model.
MAR10937: Transport of TrpGlyVal, Extracellular | H+ [extracellular] + Tryptophanyl-Glycyl-Valine [extracellular] → H+ [cytosol] + Tryptophanyl-Glycyl-Valine [cytosol] | several | - | SLC15A1 or SLC15A2 | - Closed in the default model.
MAR10938: Transport of TrpHisMet, Extracellular | H+ [extracellular] + Tryptophanyl-Histidyl-Methionine [extracellular] → H+ [cytosol] + Tryptophanyl-Histidyl-Methionine [cytosol] | several | - | SLC15A1 or SLC15A2 | - Closed in the default model.
MAR10939: Transport of TrpIleLys, Extracellular | H+ [extracellular] + Tryptophanyl-Isoleucyl-Lysine [extracellular] → H+ [cytosol] + Tryptophanyl-Isoleucyl-Lysine [cytosol] | several | - | SLC15A1 or SLC15A2 | - Closed in the default model.
MAR10940: Transport of TrpIleTrp, Extracellular | H+ [extracellular] + Tryptophanyl-Isoleucyl-Tryptophan [extracellular] → H+ [cytosol] + Tryptophanyl-Isoleucyl-Tryptophan [cytosol] | several | - | SLC15A1 or SLC15A2 | - Closed in the default model.
MAR10941: Transport of TrpLeuVal, Extracellular | H+ [extracellular] + Tryptophanyl-Leucyl-Valine [extracellular] → H+ [cytosol] + Tryptophanyl-Leucyl-Valine [cytosol] | several | - | SLC15A1 or SLC15A2 | - Closed in the default model.
MAR10942: Transport of TrpLys, Extracellular | H+ [extracellular] + Tryptophanyl-Lysine [extracellular] → H+ [cytosol] + Tryptophanyl-Lysine [cytosol] | several | - | SLC15A1 or SLC15A2 | - Closed in the default model.
MAR10943: Transport of TrpMetArg, Extracellular | H+ [extracellular] + Tryptophanyl-Methionyl-Arginine [extracellular] → H+ [cytosol] + Tryptophanyl-Methionyl-Arginine [cytosol] | several | - | SLC15A1 or SLC15A2 | - Closed in the default model.
MAR10944: Transport of TrpMetVal, Extracellular | H+ [extracellular] + Tryptophanyl-Methionyl-Valine [extracellular] → H+ [cytosol] + Tryptophanyl-Methionyl-Valine [cytosol] | several | - | SLC15A1 or SLC15A2 | - Closed in the default model.
MAR10945: Transport of TrpPhe, Extracellular | H+ [extracellular] + Tryptophanyl-Phenylalanine [extracellular] → H+ [cytosol] + Tryptophanyl-Phenylalanine [cytosol] | several | - | SLC15A1 or SLC15A2 | - Closed in the default model.
MAR10946: Transport of TrpProGly, Extracellular | H+ [extracellular] + Tryptophanyl-Prolyl-Glycine [extracellular] → H+ [cytosol] + Tryptophanyl-Prolyl-Glycine [cytosol] | several | - | SLC15A1 or SLC15A2 | - Closed in the default model.
MAR10947: Transport of TrpProLeu, Extracellular | H+ [extracellular] + Tryptophanyl-Prolyl-Leucine [extracellular] → H+ [cytosol] + Tryptophanyl-Prolyl-Leucine [cytosol] | several | - | SLC15A1 or SLC15A2 | - Closed in the default model.
MAR10948: Transport of TrpProVal, Extracellular | H+ [extracellular] + Tryptophanyl-Prolyl-Valine [extracellular] → H+ [cytosol] + Tryptophanyl-Prolyl-Valine [cytosol] | several | - | SLC15A1 or SLC15A2 | - Closed in the default model.
MAR10949: Transport of TrpSertyr, Extracellular | H+ [extracellular] + Tryptophanyl-Seryl-Tyrosine [extracellular] → H+ [cytosol] + Tryptophanyl-Seryl-Tyrosine [cytosol] | several | - | SLC15A1 or SLC15A2 | - Closed in the default model.
MAR10950: Transport of TrpThrGlu, Extracellular | H+ [extracellular] + Tryptophanyl-Threonyl-Glutamate [extracellular] → H+ [cytosol] + Tryptophanyl-Threonyl-Glutamate [cytosol] | several | - | SLC15A1 or SLC15A2 | - Closed in the default model.
MAR10951: Transport of TrpThrIle, Extracellular | H+ [extracellular] + Tryptophanyl-Threonyl-Isoleucine [extracellular] → H+ [cytosol] + Tryptophanyl-Threonyl-Isoleucine [cytosol] | several | - | SLC15A1 or SLC15A2 | - Closed in the default model.
MAR10952: Transport of TrpThrtyr, Extracellular | H+ [extracellular] + Tryptophanyl-Threonyl-Tyrosine [extracellular] → H+ [cytosol] + Tryptophanyl-Threonyl-Tyrosine [cytosol] | several | - | SLC15A1 or SLC15A2 | - Closed in the default model.
MAR10953: Transport of TrptyrGln, Extracellular | H+ [extracellular] + Tryptophanyl-Tyrosyl-Glutamine [extracellular] → H+ [cytosol] + Tryptophanyl-Tyrosyl-Glutamine [cytosol] | several | - | SLC15A1 or SLC15A2 | - Closed in the default model.
MAR10954: Transport of Trptyrtyr, Extracellular | H+ [extracellular] + Tryptophanyl-Tyrosyl-Tyrosine [extracellular] → H+ [cytosol] + Tryptophanyl-Tyrosyl-Tyrosine [cytosol] | several | - | SLC15A1 or SLC15A2 | - Closed in the default model.
MAR10955: Transport of TrpValAsp, Extracellular | H+ [extracellular] + Tryptophanyl-Valyl-Aspartate [extracellular] → H+ [cytosol] + Tryptophanyl-Valyl-Aspartate [cytosol] | several | - | SLC15A1 or SLC15A2 | - Closed in the default model.
MAR10956: Transport of TyrAla, Extracellular | H+ [extracellular] + Tyrosyl-Alanine [extracellular] → H+ [cytosol] + Tyrosyl-Alanine [cytosol] | several | - | SLC15A1 or SLC15A2 | - Closed in the default model.
MAR10957: Transport of TyrAlaPhe, Extracellular | H+ [extracellular] + Tyrosyl-Alaninyl-Phenylalanine [extracellular] → H+ [cytosol] + Tyrosyl-Alaninyl-Phenylalanine [cytosol] | several | - | SLC15A1 or SLC15A2 | - Closed in the default model.
MAR10958: Transport of TyrArgGlu, Extracellular | H+ [extracellular] + Tyrosyl-Arginyl-Glutamate [extracellular] → H+ [cytosol] + Tyrosyl-Arginyl-Glutamate [cytosol] | several | - | SLC15A1 or SLC15A2 | - Closed in the default model.
MAR10959: Transport of TyrArgSer, Extracellular | H+ [extracellular] + Tyrosyl-Arginyl-Serine [extracellular] → H+ [cytosol] + Tyrosyl-Arginyl-Serine [cytosol] | several | - | SLC15A1 or SLC15A2 | - Closed in the default model.
MAR10960: Transport of TyrAspArg, Extracellular | H+ [extracellular] + Tyrosyl-Aspartyl-Arginine [extracellular] → H+ [cytosol] + Tyrosyl-Aspartyl-Arginine [cytosol] | several | - | SLC15A1 or SLC15A2 | - Closed in the default model.
MAR10961: Transport of TyrCysGly, Extracellular | H+ [extracellular] + Tyrosyl-Cysteinyl-Glycine [extracellular] → H+ [cytosol] + Tyrosyl-Cysteinyl-Glycine [cytosol] | several | - | SLC15A1 or SLC15A2 | - Closed in the default model.
MAR10962: Transport of TyrCysThr, Extracellular | H+ [extracellular] + Tyrosyl-Cysteinyl-Threonine [extracellular] → H+ [cytosol] + Tyrosyl-Cysteinyl-Threonine [cytosol] | several | - | SLC15A1 or SLC15A2 | - Closed in the default model.
MAR10963: Transport of TyrGlu, Extracellular | H+ [extracellular] + Tyrosyl-Glutamate [extracellular] → H+ [cytosol] + Tyrosyl-Glutamate [cytosol] | several | - | SLC15A1 or SLC15A2 | - Closed in the default model.
MAR10964: Transport of TyrLeuArg, Extracellular | H+ [extracellular] + Tyrosyl-Leucyl-Arginine [extracellular] → H+ [cytosol] + Tyrosyl-Leucyl-Arginine [cytosol] | several | - | SLC15A1 or SLC15A2 | - Closed in the default model.
MAR10965: Transport of TyrPhetyr, Extracellular | H+ [extracellular] + Tyrosyl-Phenylalanyl-Tyrosine [extracellular] → H+ [cytosol] + Tyrosyl-Phenylalanyl-Tyrosine [cytosol] | several | - | SLC15A1 or SLC15A2 | - Closed in the default model.
MAR10966: Transport of TyrThr, Extracellular | H+ [extracellular] + Tyrosyl-Threonine [extracellular] → H+ [cytosol] + Tyrosyl-Threonine [cytosol] | several | - | SLC15A1 or SLC15A2 | - Closed in the default model.
MAR10967: Transport of TyrTrpPhe, Extracellular | H+ [extracellular] + Tyrosyl-Tryptophanyl-Phenylalanine [extracellular] → H+ [cytosol] + Tyrosyl-Tryptophanyl-Phenylalanine [cytosol] | several | - | SLC15A1 or SLC15A2 | - Closed in the default model.
MAR10968: Transport of Tyrtyr, Extracellular | H+ [extracellular] + Tyrosyl-Tyrosine [extracellular] → H+ [cytosol] + Tyrosyl-Tyrosine [cytosol] | several | - | SLC15A1 or SLC15A2 | - Closed in the default model.
MAR10969: Transport of TyrValMet, Extracellular | H+ [extracellular] + Tyrosyl-Valyl-Methionine [extracellular] → H+ [cytosol] + Tyrosyl-Valyl-Methionine [cytosol] | several | - | SLC15A1 or SLC15A2 | - Closed in the default model.
MAR10970: Transport of ValArgGly, Extracellular | H+ [extracellular] + Valyl-Arginyl-Glycine [extracellular] → H+ [cytosol] + Valyl-Arginyl-Glycine [cytosol] | several | - | SLC15A1 or SLC15A2 | - Closed in the default model.
MAR10971: Transport of ValHisAsn, Extracellular | H+ [extracellular] + Valyl-Histidyl-Asparagine [extracellular] → H+ [cytosol] + Valyl-Histidyl-Asparagine [cytosol] | several | - | SLC15A1 or SLC15A2 | - Closed in the default model.
MAR10972: Transport of ValLeuPhe, Extracellular | H+ [extracellular] + Valyl-Leucyl-Phenylalanine [extracellular] → H+ [cytosol] + Valyl-Leucyl-Phenylalanine [cytosol] | several | - | SLC15A1 or SLC15A2 | - Closed in the default model.
MAR10973: Transport of ValLystyr, Extracellular | H+ [extracellular] + Valyl-Lysyl-Tyrosine [extracellular] → H+ [cytosol] + Valyl-Lysyl-Tyrosine [cytosol] | several | - | SLC15A1 or SLC15A2 | - Closed in the default model.
MAR10974: Transport of ValPheArg, Extracellular | H+ [extracellular] + Valyl-Phenylalanyl-Arginine [extracellular] → H+ [cytosol] + Valyl-Phenylalanyl-Arginine [cytosol] | several | - | SLC15A1 or SLC15A2 | - Closed in the default model.
MAR10975: Transport of ValProTrp, Extracellular | H+ [extracellular] + Valyl-Prolyl-Tryptophan [extracellular] → H+ [cytosol] + Valyl-Prolyl-Tryptophan [cytosol] | several | - | SLC15A1 or SLC15A2 | - Closed in the default model.
MAR10976: Transport of ValSerArg, Extracellular | H+ [extracellular] + Valyl-Seryl-Arginine [extracellular] → H+ [cytosol] + Valyl-Seryl-Arginine [cytosol] | several | - | SLC15A1 or SLC15A2 | - Closed in the default model.
MAR10977: Transport of ValTrpPhe, Extracellular | H+ [extracellular] + Valyl-Tryptophanyl-Phenylalanine [extracellular] → H+ [cytosol] + Valyl-Tryptophanyl-Phenylalanine [cytosol] | several | - | SLC15A1 or SLC15A2 | - Closed in the default model.
MAR10978: Transport of ValTrpVal, Extracellular | H+ [extracellular] + Valyl-Tryptophanyl-Valine [extracellular] → H+ [cytosol] + Valyl-Tryptophanyl-Valine [cytosol] | several | - | SLC15A1 or SLC15A2 | - Closed in the default model.
MAR10979: Transport of ValVal, Extracellular | H+ [extracellular] + Valyl-Valine [extracellular] → H+ [cytosol] + Valyl-Valine [cytosol] | several | - | SLC15A1 or SLC15A2 | - Closed in the default model.
MAR10980: Transport of TrpGlyAsp, Extracellular | H+ [extracellular] + Tryptophanyl-Glycyl-Aspartate [extracellular] → H+ [cytosol] + Tryptophanyl-Glycyl-Aspartate [cytosol] | several | - | SLC15A1 or SLC15A2 | - Closed in the default model.
MAR11227: Transport of 1-Gamma-Linolenoyl-Cholesterol, Cholesterol-Ester (18:3, Delta 6, 9, 12) | 1-Gamma-Linolenoyl-Cholesterol, Cholesterol-Ester (18:3, Delta 6, 9, 12) [extracellular] → 1-Gamma-Linolenoyl-Cholesterol, Cholesterol-Ester (18:3, Delta 6, 9, 12) [cytosol] | several | - | - | - Closed in the default model.
MAR11282: Intracellular Transport of 1-Gamma-Linolenoyl-Cholesterol, Cholesterol-Ester (18:3, Delta 6, 9, 12) | 1-Gamma-Linolenoyl-Cholesterol, Cholesterol-Ester (18:3, Delta 6, 9, 12) [cytosol] → 1-Gamma-Linolenoyl-Cholesterol, Cholesterol-Ester (18:3, Delta 6, 9, 12) [lysosome] | several | - | - | - Closed in the default model.
MAR11228: Transport of 1-Gamma-Linolenoyl-Cholesterol, Cholesterol-Ester (18:2, Delta 9, 12) | 1-Linoleoyl-Cholesterol, Cholesterol-Ester (18:2, Delta 9, 12) [extracellular] → 1-Linoleoyl-Cholesterol, Cholesterol-Ester (18:2, Delta 9, 12) [cytosol] | several | - | - | - Closed in the default model.
MAR11283: Intracellular Transport of 1-Linoleoyl-Cholesterol, Cholesterol-Ester (18:2, Delta 9, 12) | 1-Linoleoyl-Cholesterol, Cholesterol-Ester (18:2, Delta 9, 12) [cytosol] → 1-Linoleoyl-Cholesterol, Cholesterol-Ester (18:2, Delta 9, 12) [lysosome] | several | - | - | - Closed in the default model.
MAR11229: Transport of 1-Vaccenoyl-Cholesterol, Cholesterol-Ester (18:1, Delta 11) | 1-Vaccenoyl-Cholesterol, Cholesterol-Ester (18:1, Delta 11) [extracellular] → 1-Vaccenoyl-Cholesterol, Cholesterol-Ester (18:1, Delta 11) [cytosol] | several | - | - | - Closed in the default model.
MAR11284: Intracellular Transport of 1-Vaccenoyl-Cholesterol, Cholesterol-Ester (18:1, Delta 11) | 1-Vaccenoyl-Cholesterol, Cholesterol-Ester (18:1, Delta 11) [cytosol] → 1-Vaccenoyl-Cholesterol, Cholesterol-Ester (18:1, Delta 11) [lysosome] | several | - | - | - Closed in the default model.
MAR11230: Transport of 1-Timnodnoyl-Cholesterol, Cholesterol-Ester (20:5, Delta 5, 8, 11, 14, 17) | 1-Timnodnoyl-Cholesterol, Cholesterol-Ester (20:5, Delta 5,8,11,14,17) [extracellular] → 1-Timnodnoyl-Cholesterol, Cholesterol-Ester (20:5, Delta 5,8,11,14,17) [cytosol] | several | - | - | - Closed in the default model.
MAR11285: Intracellular Transport of 1-Timnodnoyl-Cholesterol, Cholesterol-Ester (20:5, Delta 5, 8, 11, 14, 17) | 1-Timnodnoyl-Cholesterol, Cholesterol-Ester (20:5, Delta 5,8,11,14,17) [cytosol] → 1-Timnodnoyl-Cholesterol, Cholesterol-Ester (20:5, Delta 5,8,11,14,17) [lysosome] | several | - | - | - Closed in the default model.
MAR11231: Transport of Cholesteryl Arachidonate, Cholesterol-Ester (20:4, Delta 5, 8, 11, 14) | Cholesteryl Arachidonate, Cholesterol-Ester (20:4, Delta 5,8,11,14) [extracellular] → Cholesteryl Arachidonate, Cholesterol-Ester (20:4, Delta 5,8,11,14) [cytosol] | several | - | - | - Closed in the default model.
MAR11286: Intracellular Transport of Cholesteryl Arachidonate, Cholesterol-Ester (20:4, Delta 5, 8, 11, 14) | Cholesteryl Arachidonate, Cholesterol-Ester (20:4, Delta 5,8,11,14) [cytosol] → Cholesteryl Arachidonate, Cholesterol-Ester (20:4, Delta 5,8,11,14) [lysosome] | several | - | - | - Closed in the default model.
MAR11232: Transport of Cholesteryl Docosahexanoate, Cholesterol-Ester (22:6, Delta 4, 7, 10, 13, 16, 19) | Cholesteryl Docosahexanoate, Cholesterol-Ester (22:6, Delta 4,7,10,13,16,19) [extracellular] → Cholesteryl Docosahexanoate, Cholesterol-Ester (22:6, Delta 4,7,10,13,16,19) [cytosol] | several | - | - | - Closed in the default model.
MAR11287: Intracellular Transport of Cholesteryl Docosahexanoate, Cholesterol-Ester (22:6, Delta 4, 7, 10, 13, 16, 19) | Cholesteryl Docosahexanoate, Cholesterol-Ester (22:6, Delta 4,7,10,13,16,19) [cytosol] → Cholesteryl Docosahexanoate, Cholesterol-Ester (22:6, Delta 4,7,10,13,16,19) [lysosome] | several | - | - | - Closed in the default model.
MAR11237: Transport of 3-Hydroxy Butyryl Carnitine | 3-Hydroxy Butyryl Carnitine [extracellular] ⇌ 3-Hydroxy Butyryl Carnitine [cytosol] | several | - | - | -
MAR11238: Transport of 3-Hydroxydodecanoylcarnitine | 3-Hydroxydodecanoylcarnitine [extracellular] ⇌ 3-Hydroxydodecanoylcarnitine [cytosol] | several | - | - | -
MAR11239: Transport of 3-Hydroxydecanoylcarnitine | 3-Hydroxydecanoylcarnitine [extracellular] ⇌ 3-Hydroxydecanoylcarnitine [cytosol] | several | - | - | -
MAR11240: Transport of 3-Hydroxyhexadecenoylcarnitine | 3-Hydroxyhexadecenoylcarnitine [extracellular] ⇌ 3-Hydroxyhexadecenoylcarnitine [cytosol] | several | - | - | -
MAR11241: Transport of 3-Hydroxyhexadecanoylcarnitine | 3-Hydroxyhexadecanoylcarnitine [extracellular] ⇌ 3-Hydroxyhexadecanoylcarnitine [cytosol] | several | - | - | -
MAR11242: Transport of 3-Hydroxy-Isovaleryl Carnitine | 3-Hydroxy-Isovaleryl Carnitine [extracellular] ⇌ 3-Hydroxy-Isovaleryl Carnitine [cytosol] | several | - | - | -
MAR11243: Transport of 3-Hydroxyoctadecadienoylcarnitine | 3-Hydroxyoctadecadienoylcarnitine [extracellular] ⇌ 3-Hydroxyoctadecadienoylcarnitine [cytosol] | several | - | - | -
MAR11244: Transport of 3-Hydroxyoctadecanoyl Carnitine | 3-Hydroxyoctadecanoyl Carnitine [extracellular] ⇌ 3-Hydroxyoctadecanoyl Carnitine [cytosol] | several | - | - | -
MAR11245: Transport of 3-Hydroxy-Octadecenoyl Carnitine | 3-Hydroxy-Octadecenoyl Carnitine [extracellular] → 3-Hydroxy-Octadecenoyl Carnitine [cytosol] | several | - | - | - Closed in the default model.
MAR11246: Transport of 3-Hydroxy-Tetradecanoyl Carnitine | 3-Hydroxy-Tetradecanoyl Carnitine [extracellular] ⇌ 3-Hydroxy-Tetradecanoyl Carnitine [cytosol] | several | - | - | -
MAR11247: Transport of 3-Hydroxy Tetradecenoyl-7-Carnitine | 3-Hydroxy Tetradecenoyl-7-Carnitine [extracellular] ⇌ 3-Hydroxy Tetradecenoyl-7-Carnitine [cytosol] | several | - | - | -
MAR11248: Transport of 3-Hydroxy Trans7, 10-Hexadecadienoyl Carnitine | 3-Hydroxy Trans7,10-Hexadecadienoyl Carnitine [extracellular] ⇌ 3-Hydroxy Trans7,10-Hexadecadienoyl Carnitine [cytosol] | several | - | - | -
MAR11249: Transport of 3-Hydroxy Trans5, 8Tetradecadienoyl Carnitine | 3-Hydroxy Trans5,8Tetradecadienoyl Carnitine [extracellular] ⇌ 3-Hydroxy Trans5,8Tetradecadienoyl Carnitine [cytosol] | several | - | - | -
MAR11251: Transport of Decenoyl Carnitine | Decenoyl Carnitine [extracellular] → Decenoyl Carnitine [cytosol] | several | - | - | - Closed in the default model.
MAR11252: Transport of Decanoyl Carnitine | Decanoyl Carnitine [extracellular] ⇌ Decanoyl Carnitine [cytosol] | several | - | - | -
MAR11253: Transport of Sebacoyl Carnitine | Sebacoyl Carnitine [extracellular] ⇌ Sebacoyl Carnitine [cytosol] | several | - | - | -
MAR11254: Transport of Dodecanedioyl Carnitine | Dodecanedioyl Carnitine [extracellular] ⇌ Dodecanedioyl Carnitine [cytosol] | several | - | - | -
MAR11255: Transport of Hexadecanedioic Acid Mono-L-Carnitine Ester | Hexadecanedioic Acid Mono-L-Carnitine Ester [extracellular] ⇌ Hexadecanedioic Acid Mono-L-Carnitine Ester [cytosol] | several | - | - | -
MAR11256: Transport of Malonyl Carnitine | Malonyl Carnitine [extracellular] → Malonyl Carnitine [cytosol] | several | - | - | - Closed in the default model.
MAR11258: Transport of Succinyl Carnitine | Succinyl Carnitine [extracellular] → Succinyl Carnitine [cytosol] | several | - | - | - Closed in the default model.
MAR11259: Transport of Tiglyl Carnitine | Tiglyl Carnitine [extracellular] ⇌ Tiglyl Carnitine [cytosol] | several | - | - | -
MAR11260: Transport of Glutaryl Carnitine | Glutaryl Carnitine [extracellular] ⇌ Glutaryl Carnitine [cytosol] | several | - | - | -
MAR11261: Transport of Hexanoyl Carnitine | Hexanoyl Carnitine [extracellular] → Hexanoyl Carnitine [cytosol] | several | - | - | - Closed in the default model.
MAR11262: Transport of Adipoyl Carnitine | Adipoyl Carnitine [extracellular] ⇌ Adipoyl Carnitine [cytosol] | several | - | - | -
MAR11263: Transport of Octenoyl Carnitine | Octenoyl Carnitine [extracellular] → Octenoyl Carnitine [cytosol] | several | - | - | - Closed in the default model.
MAR11264: Transport of Octanoyl Carnitine | L-octanoylcarnitine [extracellular] ⇌ L-octanoylcarnitine [cytosol] | several | - | - | -
MAR11265: Transport of Suberyl Carnitine | Suberyl Carnitine [extracellular] ⇌ Suberyl Carnitine [cytosol] | several | - | - | -
MAR11266: Transport of Lauroyl Carnitine | Lauroyl Carnitine [extracellular] → Lauroyl Carnitine [cytosol] | several | - | - | - Closed in the default model.
MAR11267: Transport of Dodecenoyl Carnitine | Dodecenoyl Carnitine [extracellular] → Dodecenoyl Carnitine [cytosol] | several | - | - | - Closed in the default model.
MAR11268: Transport of Decadienoyl Carnitine | Decadienoyl Carnitine [extracellular] → Decadienoyl Carnitine [cytosol] | several | - | - | - Closed in the default model.
MAR11271: Transport of Isovaleryl Carnitine | Isovaleryl Carnitine [extracellular] ⇌ Isovaleryl Carnitine [cytosol] | several | - | - | -
MAR11278: Transport of Tetradecadienoyl Carnitine | Tetradecadienoyl Carnitine [extracellular] → Tetradecadienoyl Carnitine [cytosol] | several | - | - | - Closed in the default model.
MAR11279: Transport of Tetradecenoyl Carnitine | Tetradecenoyl Carnitine [extracellular] → Tetradecenoyl Carnitine [cytosol] | several | - | - | - Closed in the default model.
MAR11288: Intracellular Transport for Benzoyl-Glycine | hippurate [mitochondria] ⇌ hippurate [cytosol] | several | - | - | -
MAR09930: Transport of Hippurate (Benzoylglycine), Extracellular | hippurate [cytosol] ⇌ hippurate [extracellular] | several | - | - | -
MAR11289: Transport of Phenylacetylglycine, Mitochondrial | phenylacetylglycine [mitochondria] → phenylacetylglycine [cytosol] | several | - | - | - Closed in the default model.
MAR08798: Transport of phenylacetylglycine | phenylacetylglycine [cytosol] → phenylacetylglycine [extracellular] | several | - | - | 19072164 Closed in the default model.
MAR11290: Transport of Hexanoate (N-C6:0), Mitochondrial | Hexanoate (N-C6:0) [mitochondria] → Hexanoate (N-C6:0) [cytosol] | several | - | - | - Closed in the default model.
MAR11292: Transport of Hexanoate (N-C6:0), Extracellular | Hexanoate (N-C6:0) [cytosol] → Hexanoate (N-C6:0) [extracellular] | several | - | - | - Closed in the default model.
MAR11291: Transport of Hexanoate (N-C6:0), Peroxisome | Hexanoate (N-C6:0) [peroxisome] → Hexanoate (N-C6:0) [cytosol] | several | - | - | - Closed in the default model.
MAR11296: Intracellular Transport of Pacald | phenylacetaldehyde [cytosol] → phenylacetaldehyde [mitochondria] | several | - | - | - Closed in the default model.
MAR11300: Transport of Homocystine | L-Homocystine [cytosol] ⇌ L-Homocystine [extracellular] | several | - | - | -
MAR11306: 3-Methoxytyramine Secretion via Secretory Vesicle (ATP Driven) | 3 3-methoxytyramine [cytosol] + 2 ATP [cytosol] + 2 H2O [cytosol] → 2 ADP [cytosol] + 2 H+ [cytosol] + 2 Pi [cytosol] + 3 3-methoxytyramine [extracellular] | several | - | - | 21749716
MAR11313: Homocysteine Transport, Extracellular | homocysteine [extracellular] ⇌ homocysteine [cytosol] | several | - | - | 21749716
MAR11318: Proton Diffusion | H+ [extracellular] → H+ [cytosol] | several | - | - | 21749716 Closed in the default model.